# Metabolic pathways - Melissococcus plutonius ATCC 35311 (part 4 of 4)
KEGG pathway mps01100
Organism: Melissococcus plutonius ATCC 35311 (Prokaryotes > Bacteria > Bacilli > Melissococcus)
The steps and any description are KEGG's general ones. This genome's genes are matched to them by orthology.

## Further reactions
* D-Galactosamine 6-phosphate <=> D-Tagatose 6-phosphate. D-Galactosamine 6-phosphate + H2O <=> D-Tagatose 6-phosphate + Ammonia (R08365, EC 3.5.99.-). Catalysed by D-galactosamine 6-phosphate deaminase/isomerase: MPTP_0411.
* D-Tagatose 6-phosphate <=> D-Tagatose 1,6-bisphosphate. D-Tagatose 6-phosphate + ATP <=> D-Tagatose 1,6-bisphosphate + ADP (R03236, EC 2.7.1.11, 2.7.1.144). Catalysed by 6-phosphofructokinase 1: MPTP_1341; tagatose 6-phosphate kinase: MPTP_0368.
* D-Tagatose 1,6-bisphosphate <=> D-Glyceraldehyde 3-phosphate. D-Tagatose 1,6-bisphosphate <=> Glycerone phosphate + D-Glyceraldehyde 3-phosphate (R01069, EC 4.1.2.40). Catalysed by tagatose 1,6-diphosphate aldolase: MPTP_0369, MPTP_0412.
* D-Tagatose 6-phosphate <=> D-Tagatose 1,6-bisphosphate. CTP + D-Tagatose 6-phosphate <=> CDP + D-Tagatose 1,6-bisphosphate (R03237, EC 2.7.1.11). Catalysed by 6-phosphofructokinase 1: MPTP_1341.
* D-Tagatose 6-phosphate <=> D-Tagatose 1,6-bisphosphate. UTP + D-Tagatose 6-phosphate <=> UDP + D-Tagatose 1,6-bisphosphate (R03238, EC 2.7.1.11). Catalysed by 6-phosphofructokinase 1: MPTP_1341.
* D-Tagatose 6-phosphate <=> D-Tagatose 1,6-bisphosphate. ITP + D-Tagatose 6-phosphate <=> IDP + D-Tagatose 1,6-bisphosphate (R03239, EC 2.7.1.11). Catalysed by 6-phosphofructokinase 1: MPTP_1341.
* myo-Inositol 4-phosphate <=> myo-Inositol. myo-Inositol 4-phosphate + H2O <=> myo-Inositol + Orthophosphate (R01186, EC 3.1.3.25). Catalysed by myo-inositol-1(or 4)-monophosphatase: MPTP_1262.
* 3,4-Dihydroxymandelaldehyde <=> 3,4-Dihydroxyphenylethyleneglycol. 3,4-Dihydroxyphenylethyleneglycol + NAD+ <=> 3,4-Dihydroxymandelaldehyde + NADH + H+ (R04880, EC 1.1.1.1). Catalysed by acetaldehyde dehydrogenase / alcohol dehydrogenase: MPTP_0693; alcohol dehydrogenase, propanol-preferring: MPTP_0096.
* 3'-Phosphoadenylyl sulfate <=> Adenylyl sulfate. 3'-Phosphoadenylyl sulfate + H2O <=> Adenylyl sulfate + Orthophosphate (R00508, EC 3.1.3.7). Catalysed by bifunctional oligoribonuclease and PAP phosphatase NrnA: MPTP_0953.
* D-Galactose <=> D-Tagatose (R13545, EC 5.3.1.4). Catalysed by L-arabinose isomerase: MPTP_0459.
* Arabinan <=> L-Arabinose. Arabinan + H2O <=> Arabinan + L-Arabinose (R01762, EC 3.2.1.55). Catalysed by alpha-L-arabinofuranosidase: MPTP_0106.
* Lactose <=> alpha-D-Glucose + D-Galactose. Lactose + H2O <=> alpha-D-Glucose + D-Galactose (R01678, EC 3.2.1.23). Catalysed by beta-galactosidase: MPTP_0027, MPTP_1936.
* D-Galactose 6-phosphate <=> D-Tagatose 6-phosphate (R03240, EC 5.3.1.26). Catalysed by galactose-6-phosphate isomerase: MPTP_0366.
* Raffinose <=> Sucrose. Raffinose + H2O <=> D-Galactose + Sucrose (R01103, EC 3.2.1.22). Catalysed by alpha-galactosidase: MPTP_0449.
* Melibiose <=> D-Glucose. Melibiose + H2O <=> D-Galactose + D-Glucose (R01101, EC 3.2.1.22). Catalysed by alpha-galactosidase: MPTP_0449.
* D-Gal alpha 1->6D-Gal alpha 1->6D-Glucose <=> D-Galactose. D-Gal alpha 1->6D-Gal alpha 1->6D-Glucose + H2O <=> D-Galactose + Melibiose (R05549, EC 3.2.1.22). Catalysed by alpha-galactosidase: MPTP_0449.
* Raffinose <=> Stachyose. Stachyose + H2O <=> Raffinose + D-Galactose (R03634, EC 3.2.1.22). Catalysed by alpha-galactosidase: MPTP_0449.
* sn-Glycerol 3-phosphate <=> Glycerone phosphate. sn-Glycerol 3-phosphate + NAD+ <=> Glycerone phosphate + NADH + H+ (R00842, EC 1.1.1.94). Catalysed by glycerol-3-phosphate dehydrogenase (NAD(P)+): MPTP_0933.
* sn-Glycerol 3-phosphate <=> Glycerone phosphate. sn-Glycerol 3-phosphate + NADP+ <=> Glycerone phosphate + NADPH + H+ (R00844, EC 1.1.1.94). Catalysed by glycerol-3-phosphate dehydrogenase (NAD(P)+): MPTP_0933.
* sn-Glycerol 3-phosphate <=> 1-Acyl-sn-glycerol 3-phosphate. Acyl phosphate + sn-Glycerol 3-phosphate <=> 1-Acyl-sn-glycerol 3-phosphate + Orthophosphate (R12241, EC 2.3.1.275). Catalysed by acyl phosphate:glycerol-3-phosphate acyltransferase: MPTP_1114.
* 1,2-Diacyl-sn-glycerol <=> Phosphatidate. ATP + 1,2-Diacyl-sn-glycerol <=> ADP + Phosphatidate (R02240, EC 2.7.1.107). Catalysed by diacylglycerol kinase (ATP): MPTP_0665.
* Diglucosyldiacylglycerol <=> Glycerophosphoglycoglycerolipid. Phosphatidylglycerol + Diglucosyldiacylglycerol <=> 1,2-Diacyl-sn-glycerol + Glycerophosphoglycoglycerolipid (R05081, EC 2.7.8.20). Catalysed by lipoteichoic acid synthase: MPTP_1172.
* 1,2-Diacyl-sn-glycerol <=> 1,2-Diacyl-3-alpha-D-glucosyl-sn-glycerol. UDP-glucose + 1,2-Diacyl-sn-glycerol <=> UDP + 1,2-Diacyl-3-alpha-D-glucosyl-sn-glycerol (R10850, EC 2.4.1.337). Catalysed by 1,2-diacylglycerol 3-alpha-glucosyltransferase: MPTP_0565.
* 1,2-Diacyl-3-alpha-D-glucosyl-sn-glycerol <=> alpha-Kojibiosyldiacylglycerol. UDP-glucose + 1,2-Diacyl-3-alpha-D-glucosyl-sn-glycerol <=> UDP + alpha-Kojibiosyldiacylglycerol (R05164, EC 2.4.1.208). Catalysed by 1,2-diacylglycerol-3-alpha-glucose alpha-1,2-glucosyltransferase: MPTP_0564.
* alpha-Kojibiosyldiacylglycerol <=> Glycerophosphoglycoglycerolipid. Phosphatidylglycerol + alpha-Kojibiosyldiacylglycerol <=> 1,2-Diacyl-sn-glycerol + Glycerophosphoglycoglycerolipid (R10849, EC 2.7.8.20). Catalysed by lipoteichoic acid synthase: MPTP_1172.
* N-Acetyl-D-glucosamine 6-phosphate <=> D-Glucosamine 6-phosphate. N-Acetyl-D-glucosamine 6-phosphate + H2O <=> D-Glucosamine 6-phosphate + Acetate (R02059, EC 3.5.1.25). Catalysed by N-acetylglucosamine-6-phosphate deacetylase: MPTP_0970.
* Ethylene glycol <=> Glycolaldehyde. Ethylene glycol + NAD+ <=> Glycolaldehyde + NADH + H+ (R01781, EC 1.1.1.77). Catalysed by lactaldehyde reductase: MPTP_0452.
* Lactosylceramide <=> Globotriaosylceramide. H2O + Globotriaosylceramide <=> D-Galactose + Lactosylceramide (R05961, EC 3.2.1.22). Catalysed by alpha-galactosidase: MPTP_0449.
* Globotriaosylceramide <=> Globoside. H2O + Globoside <=> N-Acetyl-D-galactosamine + Globotriaosylceramide (R05963, EC 3.2.1.52). Catalysed by hexosaminidase: MPTP_0198.
* GM3 <=> GM2. GM2 + H2O <=> GM3 + N-Acetyl-D-galactosamine (R06004, EC 3.2.1.52). Catalysed by hexosaminidase: MPTP_0198.
* Pectate <=> 4-(4-Deoxy-alpha-D-gluc-4-enuronosyl)-D-galacturonate. Pectate <=> 4-(4-Deoxy-alpha-D-gluc-4-enuronosyl)-D-galacturonate + Pectate (R02361, EC 4.2.2.2, 4.2.2.9). Catalysed by pectate lyase: MPTP_1720; pectate disaccharide-lyase: MPTP_1486.
* 5-Dehydro-4-deoxy-D-glucuronate <=> (4S)-4,6-Dihydroxy-2,5-dioxohexanoate (R04383, EC 5.3.1.17). Catalysed by 4-deoxy-L-threo-5-hexosulose-uronate ketol-isomerase: MPTP_1700.
* CDP-diacylglycerol <=> Phosphatidylglycerophosphate. CDP-diacylglycerol + sn-Glycerol 3-phosphate <=> CMP + Phosphatidylglycerophosphate (R01801, EC 2.7.8.5). Catalysed by CDP-diacylglycerol---glycerol-3-phosphate 3-phosphatidyltransferase: MPTP_0125.
* Phosphatidylglycerophosphate <=> Phosphatidylglycerol. Phosphatidylglycerophosphate + H2O <=> Phosphatidylglycerol + Orthophosphate (R02029, EC 3.1.3.27). Catalysed by phosphatidylglycerophosphatase: MPTP_0580.
* Cardiolipin <=> Phosphatidylglycerol. 2 Phosphatidylglycerol <=> Cardiolipin + Glycerol (R07390, EC 2.7.8.-). Catalysed by cardiolipin synthase A/B: MPTP_0921.
* D-Glucose 6-phosphate <=> D-Glucose. ATP + D-Glucose <=> ADP + D-Glucose 6-phosphate (R00299, EC 2.7.1.2). Catalysed by glucokinase: MPTP_0603.
* D-Glucose 6-phosphate <=> D-Fructose 6-phosphate (R00771, EC 5.3.1.9). Catalysed by glucose-6-phosphate isomerase: MPTP_0996.
* Lactosylceramide <=> Glucosylceramide. Lactosylceramide + H2O <=> Glucosylceramide + D-Galactose (R03355, EC 3.2.1.23). Catalysed by beta-galactosidase: MPTP_0027, MPTP_1936.
* Lactosylceramide sulfate <=> Gangliotriaosylceramide-II3 sulfate. Gangliotriaosylceramide-II3 sulfate + H2O <=> Lactosylceramide sulfate + N-Acetyl-D-galactosamine (R12963, EC 3.2.1.52). Catalysed by hexosaminidase: MPTP_0198.
* Ethanol <=> Acetaldehyde. Ethanol + NAD+ <=> Acetaldehyde + NADH + H+ (R00754, EC 1.1.1.1). Catalysed by acetaldehyde dehydrogenase / alcohol dehydrogenase: MPTP_0693; alcohol dehydrogenase, propanol-preferring: MPTP_0096.
* D-Ribose <=> D-Ribose 5-phosphate. ATP + D-Ribose <=> ADP + D-Ribose 5-phosphate (R01051, EC 2.7.1.15). Catalysed by ribokinase: MPTP_0339.
* ADP-ribose <=> D-Ribose 5-phosphate. ADP-ribose + H2O <=> AMP + D-Ribose 5-phosphate (R01054, EC 3.6.1.13, 3.6.1.-). Catalysed by ADP-ribose diphosphatase: MPTP_0851.
* Butanal <=> Butanoyl-CoA. Butanal + CoA + NAD+ <=> Butanoyl-CoA + NADH + H+ (R01172, EC 1.2.1.10). Catalysed by acetaldehyde dehydrogenase / alcohol dehydrogenase: MPTP_0693.
* Acyl-[acyl-carrier protein] <=> trans-2,3-Dehydroacyl-[acyl-carrier protein]. Acyl-[acyl-carrier protein] + NADP+ <=> trans-2,3-Dehydroacyl-[acyl-carrier protein] + NADPH + H+ (R01404, EC 1.3.1.10). Catalysed by enoyl-[acyl-carrier protein] reductase I: MPTP_0109.
* 1,4-beta-D-Xylan <=> D-Xylose. D-Xylose + 1,4-beta-D-Xylan <=> 1,4-beta-D-Xylan + H2O (R01433, EC 3.2.1.37). Catalysed by xylan 1,4-beta-xylosidase: MPTP_0479, MPTP_1898.
* D-Xylose <=> D-Xylulose (R01432, EC 5.3.1.5). Catalysed by xylose isomerase: MPTP_0374.
* Propane-1,2-diol <=> (S)-Lactaldehyde. Propane-1,2-diol + NAD+ <=> (S)-Lactaldehyde + NADH + H+ (R02257, EC 1.1.1.77). Catalysed by lactaldehyde reductase: MPTP_0452.
* (S)-Lactaldehyde <=> Methylglyoxal. (S)-Lactaldehyde + NADP+ <=> Methylglyoxal + NADPH + H+ (R02260, EC 1.1.1.283). Catalysed by methylglyoxal/glyoxal reductase: MPTP_1009.
* Nicotinamide-beta-riboside <=> Nicotinamide. Nicotinamide-beta-riboside + Orthophosphate <=> Nicotinamide + alpha-D-Ribose 1-phosphate (R02294, EC 2.4.2.1). Catalysed by purine-nucleoside phosphorylase: MPTP_0233; purine-nucleoside phosphorylase: MPTP_0234.
* Nicotinamide D-ribonucleotide <=> NAD+. ATP + Nicotinamide D-ribonucleotide <=> Diphosphate + NAD+ (R00137, EC 2.7.7.18). Catalysed by nicotinate-nucleotide adenylyltransferase: MPTP_0583.
* L-Rhamnose <=> L-Rhamnulose (R02437, EC 5.3.1.14). Catalysed by L-rhamnose isomerase: MPTP_1695.
* L-Rhamnulose <=> L-Rhamnulose 1-phosphate. ATP + L-Rhamnulose <=> ADP + L-Rhamnulose 1-phosphate (R03014, EC 2.7.1.5). Catalysed by rhamnulokinase: MPTP_1696.
* L-Rhamnulose 1-phosphate <=> Glycerone phosphate. L-Rhamnulose 1-phosphate <=> Glycerone phosphate + (S)-Lactaldehyde (R02263, EC 4.1.2.19). Catalysed by rhamnulose-1-phosphate aldolase: MPTP_1694.
* Deoxycytidine <=> Deoxyuridine. Deoxycytidine + H2O <=> Deoxyuridine + Ammonia (R02485, EC 3.5.4.5). Catalysed by cytidine deaminase: MPTP_0228.
* Deoxyuridine <=> dUMP. ATP + Deoxyuridine <=> ADP + dUMP (R02099, EC 2.7.1.21). Catalysed by thymidine kinase: MPTP_1547.
* Deoxyuridine <=> Uracil. Deoxyuridine + Orthophosphate <=> Uracil + 2-Deoxy-D-ribose 1-phosphate (R02484, EC 2.4.2.2, 2.4.2.1). Catalysed by pyrimidine-nucleoside phosphorylase: MPTP_1832; purine-nucleoside phosphorylase: MPTP_0233; purine-nucleoside phosphorylase: MPTP_0234.
* (R)-S-Lactoylglutathione <=> Methylglyoxal. (R)-S-Lactoylglutathione <=> Glutathione + Methylglyoxal (R02530, EC 4.4.1.5). Catalysed by lactoylglutathione lyase: MPTP_1010.
* beta-D-Fructose 6-phosphate <=> alpha-D-Glucose 6-phosphate. alpha-D-Glucose 6-phosphate <=> beta-D-Fructose 6-phosphate (R02740, EC 5.3.1.9). Catalysed by glucose-6-phosphate isomerase: MPTP_0996.
* 2-Deoxy-D-ribose 1-phosphate <=> 2-Deoxy-D-ribose 5-phosphate (R02749, EC 5.4.2.7). Catalysed by phosphopentomutase: MPTP_1834.
* 2-Deoxy-D-ribose 5-phosphate <=> D-Glyceraldehyde 3-phosphate. 2-Deoxy-D-ribose 5-phosphate <=> D-Glyceraldehyde 3-phosphate + Acetaldehyde (R01066, EC 4.1.2.4). Catalysed by deoxyribose-phosphate aldolase: MPTP_1835.
* 2-Deoxy-D-ribose 5-phosphate <=> Deoxyribose. 2-Deoxy-D-ribose 5-phosphate + ADP <=> Deoxyribose + ATP (R02750, EC 2.7.1.15). Catalysed by ribokinase: MPTP_0339.
* 3-Oxoacyl-[acyl-carrier protein] <=> (3R)-3-Hydroxyacyl-[acyl-carrier protein]. (3R)-3-Hydroxyacyl-[acyl-carrier protein] + NADP+ <=> 3-Oxoacyl-[acyl-carrier protein] + NADPH + H+ (R02767, EC 1.1.1.100). Catalysed by 3-oxoacyl-[acyl-carrier protein] reductase: MPTP_0572, MPTP_0911.
* (3R)-3-Hydroxyacyl-[acyl-carrier protein] <=> trans-2,3-Dehydroacyl-[acyl-carrier protein]. (3R)-3-Hydroxyacyl-[acyl-carrier protein] <=> trans-2,3-Dehydroacyl-[acyl-carrier protein] + H2O (R10208, EC 4.2.1.59). Catalysed by 3-hydroxyacyl-[acyl-carrier-protein] dehydratase: MPTP_0111, MPTP_0575.
* UDP-N-acetylmuramoyl-L-alanine <=> UDP-N-acetylmuramoyl-L-alanyl-D-glutamate. ATP + UDP-N-acetylmuramoyl-L-alanine + D-Glutamate <=> ADP + Orthophosphate + UDP-N-acetylmuramoyl-L-alanyl-D-glutamate (R02783, EC 6.3.2.9). Catalysed by UDP-N-acetylmuramoylalanine--D-glutamate ligase: MPTP_0771.
* UDP-N-acetylmuramoyl-L-alanyl-gamma-D-glutamyl-L-lysine <=> UDPMurNAc(oyl-L-Ala-D-gamma-Glu-L-Lys-D-Ala-D-Ala). ATP + UDP-N-acetylmuramoyl-L-alanyl-gamma-D-glutamyl-L-lysine + D-Alanyl-D-alanine <=> ADP + Orthophosphate + UDPMurNAc(oyl-L-Ala-D-gamma-Glu-L-Lys-D-Ala-D-Ala) (R04573, EC 6.3.2.10). Catalysed by UDP-N-acetylmuramoyl-tripeptide--D-alanyl-D-alanine ligase: MPTP_1645.
* MurAc(oyl-L-Ala-D-gamma-Glu-L-Lys-D-Ala-D-Ala)-diphospho-undecaprenol <=> Undecaprenyl-diphospho-N-acetylmuramoyl-(N-acetylglucosamine)-L-alanyl-gamma-D-glutamyl-L-lysyl-D-alanyl-D-alanine. MurAc(oyl-L-Ala-D-gamma-Glu-L-Lys-D-Ala-D-Ala)-diphospho-undecaprenol + UDP-N-acetyl-alpha-D-glucosamine <=> Undecaprenyl-diphospho-N-acetylmuramoyl-(N-acetylglucosamine)-L-alanyl-gamma-D-glutamyl-L-lysyl-D-alanyl-D-alanine + UDP (R05662, EC 2.4.1.227). Catalysed by UDP-N-acetylglucosamine--N-acetylmuramyl-(pentapeptide) pyrophosphoryl-undecaprenol N-acetylglucosamine transferase: MPTP_0772.
* Undecaprenyl-diphospho-N-acetylmuramoyl-(N-acetylglucosamine)-L-alanyl-gamma-D-glutamyl-L-lysyl-D-alanyl-D-alanine <=> Undecaprenyl-diphospho-N-acetylmuramoyl-(N-acetylglucosamine)-L-alanyl-D-isoglutaminyl-L-lysyl-D-alanyl-D-alanine. ATP + Undecaprenyl-diphospho-N-acetylmuramoyl-(N-acetylglucosamine)-L-alanyl-gamma-D-glutamyl-L-lysyl-D-alanyl-D-alanine + Ammonia <=> ADP + Orthophosphate + Undecaprenyl-diphospho-N-acetylmuramoyl-(N-acetylglucosamine)-L-alanyl-D-isoglutaminyl-L-lysyl-D-alanyl-D-alanine (R05030, EC 6.3.5.13). Catalysed by lipid II isoglutaminyl synthase (glutamine-hydrolysing): MPTP_1549; lipid II isoglutaminyl synthase (glutamine-hydrolysing): MPTP_1548.
* Undecaprenyl-diphospho-N-acetylmuramoyl-(N-acetylglucosamine)-L-alanyl-gamma-D-glutamyl-L-lysyl-D-alanyl-D-alanine <=> Undecaprenyl-diphospho-N-acetylmuramoyl-(N-acetylglucosamine)-L-alanyl-gamma-D-glutamyl-L-lysyl-(L-alanyl)-D-alanyl-D-alanine. L-Alanyl-tRNA + Undecaprenyl-diphospho-N-acetylmuramoyl-(N-acetylglucosamine)-L-alanyl-gamma-D-glutamyl-L-lysyl-D-alanyl-D-alanine <=> tRNA(Ala) + Undecaprenyl-diphospho-N-acetylmuramoyl-(N-acetylglucosamine)-L-alanyl-gamma-D-glutamyl-L-lysyl-(L-alanyl)-D-alanyl-D-alanine (R08779, EC 2.3.2.10). Catalysed by serine/alanine adding enzyme: MPTP_1602.
* Undecaprenyl-diphospho-N-acetylmuramoyl-(N-acetylglucosamine)-L-alanyl-gamma-D-glutamyl-L-lysyl-(L-alanyl)-D-alanyl-D-alanine <=> Undecaprenyl-diphospho-N-acetylmuramoyl-(N-acetylglucosamine)-L-alanyl-gamma-D-glutamyl-L-lysyl-(L-alanyl-L-alanyl)-D-alanyl-D-alanine. L-Alanyl-tRNA + Undecaprenyl-diphospho-N-acetylmuramoyl-(N-acetylglucosamine)-L-alanyl-gamma-D-glutamyl-L-lysyl-(L-alanyl)-D-alanyl-D-alanine <=> tRNA(Ala) + Undecaprenyl-diphospho-N-acetylmuramoyl-(N-acetylglucosamine)-L-alanyl-gamma-D-glutamyl-L-lysyl-(L-alanyl-L-alanyl)-D-alanyl-D-alanine (R08780, EC 2.3.2.-). Catalysed by alanine adding enzyme: MPTP_0306, MPTP_0445.
* Pantetheine <=> Pantetheine 4'-phosphate. ATP + Pantetheine <=> ADP + Pantetheine 4'-phosphate (R02971, EC 2.7.1.33). Catalysed by type I pantothenate kinase: MPTP_0224.
* 3-Mercaptolactate <=> Mercaptopyruvate. 3-Mercaptolactate + NAD+ <=> Mercaptopyruvate + NADH + H+ (R03104, EC 1.1.1.27). Catalysed by L-lactate dehydrogenase: MPTP_0263.
* UDP-N-acetylmuramoyl-L-alanine <=> UDP-N-acetylmuramate. ATP + UDP-N-acetylmuramate + L-Alanine <=> ADP + Orthophosphate + UDP-N-acetylmuramoyl-L-alanine (R03193, EC 6.3.2.8). Catalysed by UDP-N-acetylmuramate--alanine ligase: MPTP_1208.
* 2-Carboxy-2,5-dihydro-5-oxofuran-2-acetate <=> 2-Oxo-2,3-dihydrofuran-5-acetate. 2-Carboxy-2,5-dihydro-5-oxofuran-2-acetate <=> 2-Oxo-2,3-dihydrofuran-5-acetate + CO2 (R03470, EC 4.1.1.44). Catalysed by 4-carboxymuconolactone decarboxylase: MPTP_0681.
* 2',3'-Cyclic AMP <=> 3'-AMP. 2',3'-Cyclic AMP + H2O <=> 3'-AMP (R03537, EC 3.1.4.16). Catalysed by 2',3'-cyclic-nucleotide 2'-phosphodiesterase / 3'-nucleotidase: MPTP_1671, MPTP_1673; 2',3'-cyclic-nucleotide 2'-phosphodiesterase: MPTP_0294.
* 3'-AMP <=> Adenosine. 3'-AMP + H2O <=> Adenosine + Orthophosphate (R01562, EC 3.1.3.6). Catalysed by 2',3'-cyclic-nucleotide 2'-phosphodiesterase / 3'-nucleotidase: MPTP_1671, MPTP_1673.
* 2',3'-Cyclic UMP <=> 3'-UMP. 2',3'-Cyclic UMP + H2O <=> 3'-UMP (R03538, EC 3.1.4.16). Catalysed by 2',3'-cyclic-nucleotide 2'-phosphodiesterase / 3'-nucleotidase: MPTP_1671, MPTP_1673; 2',3'-cyclic-nucleotide 2'-phosphodiesterase: MPTP_0294.
* 3'-UMP <=> Uridine. 3'-UMP + H2O <=> Uridine + Orthophosphate (R01877, EC 3.1.3.6). Catalysed by 2',3'-cyclic-nucleotide 2'-phosphodiesterase / 3'-nucleotidase: MPTP_1671, MPTP_1673.
* Carbamate <=> Carbamoyl phosphate. ATP + Carbamate <=> ADP + Carbamoyl phosphate (R01395, EC 2.7.2.2, 6.3.5.5). Catalysed by carbamate kinase: MPTP_1093; carbamoyl-phosphate synthase large subunit: MPTP_1157; carbamoyl-phosphate synthase small subunit: MPTP_1158.
* L-Selenocysteine <=> L-Alanine + Hydrogen selenide. L-Selenocysteine + Reduced acceptor <=> Hydrogen selenide + L-Alanine + Acceptor (R03599, EC 4.4.1.16). Catalysed by cysteine desulfurase / selenocysteine lyase: MPTP_1534.
* Glutaminyl-tRNA <=> L-Glutamyl-tRNA(Gln). Glutaminyl-tRNA + L-Glutamate + Orthophosphate + ADP <=> L-Glutamyl-tRNA(Gln) + L-Glutamine + ATP + H2O (R03905, EC 6.3.5.7). Catalysed by aspartyl-tRNA(Asn)/glutamyl-tRNA(Gln) amidotransferase subunit A: MPTP_0663; aspartyl-tRNA(Asn)/glutamyl-tRNA(Gln) amidotransferase subunit B: MPTP_0664; aspartyl-tRNA(Asn)/glutamyl-tRNA(Gln) amidotransferase subunit C: MPTP_0662.
* L-Glutamyl-tRNA(Gln) <=> L-Glutamate. ATP + L-Glutamate + tRNA(Gln) <=> AMP + Diphosphate + L-Glutamyl-tRNA(Gln) (R03651, EC 6.1.1.24). Catalysed by nondiscriminating glutamyl-tRNA synthetase: MPTP_0036.
* 2',3'-Cyclic CMP <=> 3'-CMP. 2',3'-Cyclic CMP + H2O <=> 3'-CMP (R03929, EC 3.1.4.16). Catalysed by 2',3'-cyclic-nucleotide 2'-phosphodiesterase / 3'-nucleotidase: MPTP_1671, MPTP_1673; 2',3'-cyclic-nucleotide 2'-phosphodiesterase: MPTP_0294.
* 3'-CMP <=> Cytidine. 3'-CMP + H2O <=> Cytidine + Orthophosphate (R02370, EC 3.1.3.6). Catalysed by 2',3'-cyclic-nucleotide 2'-phosphodiesterase / 3'-nucleotidase: MPTP_1671, MPTP_1673.
* Globoside <=> alpha-D-Galactosyl-(1->4)-beta-D-galactosyl-(1->4)-beta-D-glucosyl-(1<->1)-ceramide. alpha-D-Galactosyl-(1->4)-beta-D-galactosyl-(1->4)-beta-D-glucosyl-(1<->1)-ceramide + N-Acetyl-D-galactosamine <=> Globoside + H2O (R04184, EC 3.2.1.52). Catalysed by hexosaminidase: MPTP_0198.
* alpha-D-Galactosyl-(1->4)-beta-D-galactosyl-(1->4)-beta-D-glucosyl-(1<->1)-ceramide <=> Lactosylceramide. alpha-D-Galactosyl-(1->4)-beta-D-galactosyl-(1->4)-beta-D-glucosyl-(1<->1)-ceramide + H2O <=> D-Galactose + Lactosylceramide (R03618, EC 3.2.1.22). Catalysed by alpha-galactosidase: MPTP_0449.
* N-Acetyl-D-galactosaminyl-(N-acetylneuraminyl)-D-galactosyl-D-glucosylceramide <=> GM3. N-Acetyl-D-galactosaminyl-(N-acetylneuraminyl)-D-galactosyl-D-glucosylceramide + H2O <=> GM3 + N-Acetyl-D-galactosamine (R04586, EC 3.2.1.52). Catalysed by hexosaminidase: MPTP_0198.
* L-Selenocystathionine <=> Selenohomocysteine. L-Selenocystathionine + H2O <=> Selenohomocysteine + Ammonia + Pyruvate (R04941, EC 4.4.1.13). Catalysed by cysteine-S-conjugate beta-lyase: MPTP_0554.
* L-Selenomethionine <=> Selenomethionyl-tRNA(Met). ATP + L-Selenomethionine + tRNA(Met) <=> AMP + Diphosphate + Selenomethionyl-tRNA(Met) (R04773, EC 6.1.1.10). Catalysed by methionyl-tRNA synthetase: MPTP_0714.
* GA2 <=> Lactosylceramide. GA2 + H2O <=> Lactosylceramide + N-Acetyl-D-galactosamine (R03492, EC 3.2.1.52). Catalysed by hexosaminidase: MPTP_0198.
* 2',3'-Cyclic GMP <=> Guanosine 3'-phosphate. 2',3'-Cyclic GMP + H2O <=> Guanosine 3'-phosphate (R05135, EC 3.1.4.16). Catalysed by 2',3'-cyclic-nucleotide 2'-phosphodiesterase / 3'-nucleotidase: MPTP_1671, MPTP_1673; 2',3'-cyclic-nucleotide 2'-phosphodiesterase: MPTP_0294.
* Guanosine 3'-phosphate <=> Guanosine. Guanosine 3'-phosphate + H2O <=> Guanosine + Orthophosphate (R02148, EC 3.1.3.6). Catalysed by 2',3'-cyclic-nucleotide 2'-phosphodiesterase / 3'-nucleotidase: MPTP_1671, MPTP_1673.
* trans-3-Chloroallyl aldehyde <=> trans-3-Chloro-2-propene-1-ol. trans-3-Chloro-2-propene-1-ol + NAD+ <=> trans-3-Chloroallyl aldehyde + NADH + H+ (R05233, EC 1.1.1.1). Catalysed by acetaldehyde dehydrogenase / alcohol dehydrogenase: MPTP_0693; alcohol dehydrogenase, propanol-preferring: MPTP_0096.
* cis-3-Chloroallyl aldehyde <=> cis-3-Chloro-2-propene-1-ol. cis-3-Chloro-2-propene-1-ol + NAD+ <=> cis-3-Chloroallyl aldehyde + NADH + H+ (R05234, EC 1.1.1.1). Catalysed by acetaldehyde dehydrogenase / alcohol dehydrogenase: MPTP_0693; alcohol dehydrogenase, propanol-preferring: MPTP_0096.
* Chloroacetic acid <=> Glycolate. Chloroacetic acid + H2O <=> Glycolate + Hydrochloric acid (R05287, EC 3.8.1.2). Catalysed by 2-haloacid dehalogenase: MPTP_1651.
* 4-Chlorocatechol <=> 5-Chloro-2-hydroxymuconic semialdehyde. 4-Chlorocatechol + Oxygen <=> 5-Chloro-2-hydroxymuconic semialdehyde (R05406, EC 1.13.11.2). Catalysed by catechol 2,3-dioxygenase: MPTP_1552.
* D-Sorbitol <=> Sorbitol 6-phosphate. Protein N(pi)-phospho-L-histidine + D-Sorbitol <=> Protein histidine + Sorbitol 6-phosphate (R05820, EC 2.7.1.198). Catalysed by glucitol/sorbitol PTS system EIIA component: MPTP_1560.
* (R)-Lipoate <=> Lipoyl-AMP. ATP + (R)-Lipoate <=> Diphosphate + Lipoyl-AMP (R07770, EC 6.3.1.20). Catalysed by lipoate---protein ligase: MPTP_1774.
* (S)-2-Aminobutanoate <=> gamma-L-Glutamyl-L-2-aminobutyrate. ATP + L-Glutamate + (S)-2-Aminobutanoate <=> ADP + Orthophosphate + gamma-L-Glutamyl-L-2-aminobutyrate (R10993, EC 6.3.2.2). Catalysed by glutamate---cysteine ligase: MPTP_0305.
* (R)-Lipoate <=> Enzyme N6-(lipoyl)lysine. ATP + (R)-Lipoate + [Lipoyl-carrier protein]-L-lysine <=> Protein N6-(lipoyl)lysine + AMP + Diphosphate (R11143, EC 6.3.1.20). Catalysed by lipoate---protein ligase: MPTP_1774.
* Acyl-[acyl-carrier protein] <=> Acyl phosphate. Acyl-[acyl-carrier protein] + Orthophosphate <=> Acyl phosphate + Acyl-carrier protein (R12240, EC 2.3.1.274). Catalysed by phosphate acyltransferase: MPTP_0257.
* (R)-Lipoate <=> Lipoylprotein. ATP + (R)-Lipoate + Glycine cleavage system H <=> Lipoylprotein + AMP + Diphosphate (R12433, EC 6.3.1.20). Catalysed by lipoate---protein ligase: MPTP_1774.
* Dihydrolipoate <=> Dihydrolipoyl-AMP. ATP + Dihydrolipoate <=> Dihydrolipoyl-AMP + Diphosphate (R12434). Catalysed by lipoate---protein ligase: MPTP_1774.
* Acyl-[acyl-carrier protein] + Malonyl-[acyl-carrier protein] <=> 3-Oxoacyl-[acyl-carrier protein] + CO2 + Acyl-carrier protein (R02768, EC 2.3.1.179). Catalysed by 3-oxoacyl-[acyl-carrier-protein] synthase II: MPTP_0110, MPTP_0573.

## Other genes on the map
* MPTP_0595: cell division protein FtsI, peptidoglycansynthetase [K00687]
* MPTP_1571: ATP synthase A chain [K02108]
* MPTP_1569: ATP synthase B chain [K02109]
* MPTP_1570: ATP synthase C chain [K02110]
* MPTP_1567: ATP synthase alpha chain [K02111; EC 7.1.2.2, 7.2.2.1]
* MPTP_1565: ATP synthase beta chain [K02112; EC 7.1.2.2, 7.2.2.1]
* MPTP_1568: ATP synthase delta chain [K02113]
* MPTP_1564: ATP synthase epsilon chain [K02114]
* MPTP_1566: ATP synthase gamma chain [K02115]
* MPTP_0436: glucosamine-6-phosphate deaminase [K02564; EC 3.5.99.6]
* MPTP_0939: multimodular transpeptidase-transglycosylase [K03693]
* MPTP_1022: multimodular transpeptidase-transglycosylase/penicillin-binding protein 1A/1B (PBP1) [K05366; EC 2.4.99.28, 3.4.16.4]
* MPTP_0648: multimodular transpeptidase-transglycosylase [K12555; EC 2.4.99.28, 3.4.16.4]
* MPTP_0768: cell division protein FtsI, peptidoglycansynthetase [K12556]

## Modules complete in this genome
* C10-C20 isoprenoid biosynthesis, bacteria (M00364)
* De novo purine biosynthesis, PRPP + glutamine => IMP (M00048)
* C1-unit interconversion, prokaryotes (M00140)
* Glycolysis, core module involving three-carbon compounds (M00002)
* PRPP biosynthesis, ribose-5P => PRPP (M00005)
* Pentose phosphate pathway, oxidative phase, glucose-6P => ribulose-5P (M00006)
* Glycolysis (Embden-Meyerhof pathway), glucose => pyruvate (M00001)
* NAD biosynthesis, aspartate => quinolinate => NAD (M00115)
* Coenzyme A biosynthesis, pantothenate => CoA (M00120)
* UDP-Glc biosynthesis, Glc => UDP-Glc (M00549)
* Galactose degradation, Leloir pathway, galactose => alpha-D-glucose-1P (M00632)
* UDP-Gal biosynthesis, Gal => UDP-Gal (M00554)
* F-type ATPase, prokaryotes and chloroplasts (M00157)
* Phosphate acetyltransferase-acetate kinase pathway, acetyl-CoA => acetate (M00579)
* Fatty acid biosynthesis, initiation (M00082)
* Fatty acid biosynthesis, elongation (M00083)
* Pyruvate oxidation, pyruvate => acetyl-CoA (M00307)
* dTDP-L-Rha biosynthesis, Glc-1P => dTDP-L-Rha (M00793)
* UDP-GlcNAc biosynthesis, prokaryotes, Fru-6P => UDP-GlcNAc (M00909)
* Thiamine salvage pathway, HMP/HET => TMP (M00899)
* UDP-MurNAc biosynthesis, Fru-6P => UDP-MurNAc (M00995)

## Related pathways
* Glycolysis / Gluconeogenesis; Citrate cycle (TCA cycle); Pentose phosphate pathway; Pentose and glucuronate interconversions; Fructose and mannose metabolism; Galactose metabolism; Ascorbate and aldarate metabolism; Fatty acid biosynthesis; Oxidative phosphorylation; Arginine biosynthesis; Purine metabolism; Pyrimidine metabolism; Alanine, aspartate and glutamate metabolism; Glycine, serine and threonine metabolism; Cysteine and methionine metabolism; Valine, leucine and isoleucine degradation; Lysine biosynthesis; Arginine and proline metabolism; Chlorocyclohexane and chlorobenzene degradation; Benzoate degradation; Phenylalanine, tyrosine and tryptophan biosynthesis; Taurine and hypotaurine metabolism; Selenocompound metabolism; D-Amino acid metabolism; Glutathione metabolism; Starch and sucrose metabolism; Other glycan degradation; Amino sugar and nucleotide sugar metabolism; Streptomycin biosynthesis; Polyketide sugar unit biosynthesis; Acarbose and validamycin biosynthesis; O-Antigen nucleotide sugar biosynthesis; O-Antigen repeat unit biosynthesis; Exopolysaccharide biosynthesis; Peptidoglycan biosynthesis; Teichoic acid biosynthesis; Glycerolipid metabolism; Inositol phosphate metabolism; Glycerophospholipid metabolism; Sphingolipid metabolism; Pyruvate metabolism; Xylene degradation; Chloroalkane and chloroalkene degradation; Naphthalene degradation; Glyoxylate and dicarboxylate metabolism; Propanoate metabolism; Butanoate metabolism; One carbon pool by folate; Methane metabolism; Carbon fixation by Calvin cycle; Other carbon fixation pathways; Thiamine metabolism; Riboflavin metabolism; Vitamin B6 metabolism; Nicotinate and nicotinamide metabolism; Pantothenate and CoA biosynthesis; Biotin metabolism; Lipoic acid metabolism; Folate biosynthesis; Terpenoid backbone biosynthesis; Nitrogen metabolism; Degradation of flavonoids
